One subsystem of C_beijerinckii_13821 (DriesClose/Validation-PaRMMoSaHN), a genome-scale metabolic model of an organism or community that the file does not name: 5 reactions and 4 genes.

reaction | equation | compartment | EC | gene rule | PMID
Phenyllactate:NAD+ oxidoreductase | NAD + PLCT <-> H+ + NADH + Phenylpyruvate | cytosol | 1.1.1.110, 1.1.1.222 | EGBHEG_21415 | -
Phenyllactate:NADP+ oxidoreductase | NADP + PLCT <-> H+ + NADPH + Phenylpyruvate | cytosol | 1.1.1.110, 1.1.1.222 | EGBHEG_21415 | -
3,4-Dihydroxy-L-phenylalanine:2-oxoglutarate aminotransferase | 2-Oxoglutarate + L-Dopa <-> L-Glutamate + 3-(3,4-Dihydroxyphenyl)pyruvate | cytosol | 2.6.1.49 | EGBHEG_04120 or EGBHEG_26430 or EGBHEG_26450 | -
4-hydroxyphenyllactate:NAD+ oxidoreductase | NAD + HPL <-> H+ + NADH + p-hydroxyphenylpyruvate | cytosol | 1.1.1.110, 1.1.1.222 | EGBHEG_21415 | -
4-Hydroxyphenyllactate:NADP+ oxidoreductase | NADP + HPL <-> H+ + NADPH + p-hydroxyphenylpyruvate | cytosol | 1.1.1.110, 1.1.1.222 | EGBHEG_21415 | -

Genes: EGBHEG_21415, EGBHEG_04120, EGBHEG_26430, EGBHEG_26450

Subsystem: rosmarinic acid biosynthesis II